Arachidonic acid metabolism in Homo sapiens
Subsystem of model (SysBioChalmers/EnzymeConstrained_humanModels), a genome-scale metabolic model of Homo sapiens. It holds 79 reactions and 59 genes.

reaction | equation | compartment | EC | gene rule | PMID
HMR_0931 | arachidonate + H+ + NADPH + O2 → 7-HETE + H2O + NADP+ | cytosol | 1.14.14.1 | CYP2J2 or CYP2U1 or CYP2S1 or CYP4F11 or CYP3A7-CYP3A51P | -
HMR_0932 | arachidonate + H+ + NADPH + O2 → 8-HETE + H2O + NADP+ | cytosol | 1.14.14.1 | CYP2J2 or CYP2U1 or CYP2S1 or CYP4F11 or CYP3A7-CYP3A51P | -
HMR_0933 | arachidonate + H+ + NADPH + O2 → 9-HETE + H2O + NADP+ | cytosol | 1.14.14.1 | CYP2J2 or CYP2U1 or CYP2S1 or CYP4F11 or CYP3A7-CYP3A51P | -
HMR_0934 | arachidonate + H+ + NADPH + O2 → 10-HETE + H2O + NADP+ | cytosol | 1.14.14.1 | CYP2J2 or CYP2U1 or CYP2S1 or CYP4F11 or CYP3A7-CYP3A51P | -
HMR_0935 | arachidonate + H+ + NADPH + O2 → 11-HETE + H2O + NADP+ | cytosol | 1.14.14.1 | CYP2J2 or CYP2U1 or CYP2S1 or CYP4F11 or CYP3A7-CYP3A51P | -
HMR_0936 | arachidonate + H+ + NADPH + O2 → 13-HETE + H2O + NADP+ | cytosol | 1.14.14.1 | CYP2J2 or CYP2U1 or CYP2S1 or CYP4F11 or CYP3A7-CYP3A51P | -
HMR_0937 | arachidonate + H+ + NADPH + O2 → 16(R)-HETE + H2O + NADP+ | cytosol | 1.14.14.1 | CYP2J2 or CYP2U1 or CYP2S1 or CYP4F11 | -
HMR_0938 | arachidonate + H+ + NADPH + O2 → 17-HETE + H2O + NADP+ | cytosol | 1.14.14.1 | CYP2J2 or CYP2U1 or CYP2S1 or CYP4F11 or CYP3A7-CYP3A51P | -
HMR_0939 | arachidonate + H+ + NADPH + O2 → 18-HETE + H2O + NADP+ | cytosol | 1.14.14.1 | CYP2J2 or CYP2U1 or CYP2S1 or CYP4F11 or CYP3A7-CYP3A51P | -
HMR_0940 | arachidonate + H+ + NADPH + O2 → 19(S)-HETE + H2O + NADP+ | cytosol | 1.14.14.1 | CYP2J2 or CYP2U1 or CYP2S1 or CYP4F11 | -
Unspecific Monooxygenase | arachidonate + H+ + NADPH + O2 → 5,6-EET + H2O + NADP+ | cytosol | 1.14.14.1 | CYP2J2 or CYP2U1 or CYP2S1 or CYP4F11 | -
HMR_0945 | 5,6-EET + H2O → 5,6-DHET | cytosol | 3.3.2.9, 3.3.2.10 | EPHX2 or EPHX1 | -
HMR_0943 | arachidonate + FADH2 + O2 → 5,6-EET + FAD + H2O | cytosol | 1.14.14.1 | CYP2J2 or CYP2U1 or CYP2S1 or CYP4F11 or CYP3A7-CYP3A51P | 8651708
HMR_0944 | arachidonate + FADH2 + O2 → 5,6-EET + FAD + H2O | endoplasmic reticulum | 1.14.14.1 | CYP2J2 or CYP2U1 or CYP2S1 or CYP4F11 or CYP3A7-CYP3A51P | 8651708
Unspecific Monooxygenase | arachidonate + H+ + NADPH + O2 → 8,9-EET + H2O + NADP+ | cytosol | 1.14.14.1 | CYP2J2 or CYP2U1 or CYP2S1 or CYP4F11 | -
HMR_0949 | 8,9-EET + H2O → 8,9-DHET | cytosol | 3.3.2.9, 3.3.2.10 | EPHX2 or EPHX1 | -
HMR_0947 | arachidonate + FADH2 + O2 → 8,9-EET + FAD + H2O | cytosol | 1.14.14.1 | CYP2J2 or CYP2U1 or CYP2S1 or CYP4F11 or CYP3A7-CYP3A51P | 8651708
HMR_0948 | arachidonate + FADH2 + O2 → 8,9-EET + FAD + H2O | endoplasmic reticulum | 1.14.14.1 | CYP2J2 or CYP2U1 or CYP2S1 or CYP4F11 or CYP3A7-CYP3A51P | 8651708
HMR 0950 | arachidonate + H+ + NADPH + O2 → 11,12-EET + H2O + NADP+ | cytosol | 1.14.14.1 | CYP2J2 or CYP2U1 or CYP2S1 or CYP4F11 | -
HMR_0953 | 11,12-EET + H2O → 11,12-DHET | cytosol | 3.3.2.9, 3.3.2.10 | EPHX2 or EPHX1 | -
HMR_1065 | 11,12-EET + ATP + CoA + H+ + 2 H2O + NAD+ + O2 → 9,10-epoxy-(6Z,12Z)-octadecadienoic acid + acetyl-CoA + AMP + H2O2 + NADH + PPi | cytosol | 1.1.1.35, 1.3.3.6, 2.3.1.154, 2.3.1.16, 3.1.2.2, 4.2.1.17, 5.1.99.4, 6.2.1.- | ACAA1 or HSD17B10 or HADHA or ACOX3 or ACOT7 or ACOT8 or ACOT2 or ECHS1 or SLC27A1 or HSD17B4 or HADHB or HADH or SLC27A2 or AASDH or ACOX1 or ACSF2 or SLC27A4 or ACAA2 or ACSF3 or ACOT1 or AMACR | -
HMR_1066 | 9,10-epoxy-(6Z,12Z)-octadecadienoic acid + ATP + CoA + 2 H2O + NAD+ + O2 → 7,8-epoxy-(4Z,10Z)-hexadecadienoic acid + acetyl-CoA + AMP + H+ + H2O2 + NADH + PPi | cytosol | 1.1.1.35, 1.3.3.6, 2.3.1.154, 2.3.1.16, 3.1.2.2, 4.2.1.17, 5.1.99.4, 6.2.1.- | ACAA1 or HSD17B10 or HADHA or ACOX3 or ACOT7 or ACOT8 or ACOT2 or ECHS1 or SLC27A1 or HSD17B4 or HADHB or HADH or SLC27A2 or AASDH or ACOX1 or ACSF2 or SLC27A4 or ACAA2 or ACSF3 or ACOT1 or AMACR | -
HMR_1067 | 7,8-epoxy-(4Z,10Z)-hexadecadienoic acid + ATP + CoA + H+ + 2 H2O + NAD+ + O2 → 5,6-epoxy-(8Z)-tetradecenoic acid + acetyl-CoA + AMP + H2O2 + NADH + PPi | cytosol | 1.1.1.35, 1.3.3.6, 2.3.1.154, 2.3.1.16, 3.1.2.2, 4.2.1.17, 5.1.99.4, 6.2.1.- | ACAA1 or HSD17B10 or HADHA or ACOX3 or ACOT7 or ACOT8 or ACOT2 or ECHS1 or SLC27A1 or HSD17B4 or HADHB or HADH or SLC27A2 or AASDH or ACOX1 or ACSF2 or SLC27A4 or ACAA2 or ACSF3 or ACOT1 or AMACR | -
HMR_0951 | arachidonate + FADH2 + O2 → 11,12-EET + FAD + H2O | cytosol | 1.14.14.1 | CYP2J2 or CYP2U1 or CYP2S1 or CYP4F11 or CYP3A7-CYP3A51P | 8651708
HMR 0954 | arachidonate + H+ + NADPH + O2 → 14,15-EET + H2O + NADP+ | cytosol | 1.14.14.1 | CYP2J2 or CYP2U1 or CYP2S1 or CYP4F11 | -
HMR_0957 | 14,15-EET + H2O → 14,15-DHET | cytosol | 3.3.2.9, 3.3.2.10 | EPHX2 or EPHX1 | -
HMR_1068 | 14,15-EET + ATP + CoA + H+ + 2 H2O + NAD+ + O2 → 12,13-epoxy-(6Z,9Z)-octadecadienoic acid + acetyl-CoA + AMP + H2O2 + NADH + PPi | cytosol | 1.1.1.35, 1.3.3.6, 2.3.1.154, 2.3.1.16, 3.1.2.2, 4.2.1.17, 5.1.99.4, 6.2.1.- | ACAA1 or HSD17B10 or HADHA or ACOX3 or ACOT7 or ACOT8 or ACOT2 or ECHS1 or SLC27A1 or HSD17B4 or HADHB or HADH or SLC27A2 or AASDH or ACOX1 or ACSF2 or SLC27A4 or ACAA2 or ACSF3 or ACOT1 or AMACR | -
HMR_1069 | 12,13-epoxy-(6Z,9Z)-octadecadienoic acid + ATP + CoA + 2 H2O + NAD+ + O2 → 10,11-epoxy-(4Z,7Z)-hexadecadienoic acid + acetyl-CoA + AMP + 2 H+ + H2O2 + NADH + PPi | cytosol | 1.1.1.35, 1.3.3.6, 2.3.1.154, 2.3.1.16, 3.1.2.2, 4.2.1.17, 5.1.99.4, 6.2.1.- | ACAA1 or HSD17B10 or HADHA or ACOX3 or ACOT7 or ACOT8 or ACOT2 or ECHS1 or SLC27A1 or HSD17B4 or HADHB or HADH or SLC27A2 or AASDH or ACOX1 or ACSF2 or SLC27A4 or ACAA2 or ACSF3 or ACOT1 or AMACR | -
HMR_1070 | 10,11-epoxy-(4Z,7Z)-hexadecadienoic acid + ATP + CoA + H+ + 2 H2O + NAD+ + O2 → 8,9-epoxy-(5Z)-tetradecenoic acid + acetyl-CoA + AMP + H2O2 + NADH + PPi | cytosol | 1.1.1.35, 1.3.3.6, 2.3.1.154, 2.3.1.16, 3.1.2.2, 4.2.1.17, 5.1.99.4, 6.2.1.- | ACAA1 or HSD17B10 or HADHA or ACOX3 or ACOT7 or ACOT8 or ACOT2 or ECHS1 or SLC27A1 or HSD17B4 or HADHB or HADH or SLC27A2 or AASDH or ACOX1 or ACSF2 or SLC27A4 or ACAA2 or ACSF3 or ACOT1 or AMACR | -
HMR_0955 | arachidonate + FADH2 + O2 → 14,15-EET + FAD + H2O | cytosol | 1.14.14.1 | CYP2J2 or CYP2U1 or CYP2S1 or CYP4F11 or CYP3A7-CYP3A51P | 8651708
HMR_0956 | arachidonate + FADH2 + O2 → 14,15-EET + FAD + H2O | endoplasmic reticulum | 1.14.14.1 | CYP2J2 or CYP2U1 or CYP2S1 or CYP4F11 or CYP3A7-CYP3A51P | 8651708
HMR_0958 | arachidonate + O2 → 5(S)-HPETE | cytosol | 1.13.11.34 | ALOX5 | 3118366, 3164719, 3006030
HMR_0959 | 5(S)-HPETE → H2O + leukotriene A4 | cytosol | 1.13.11.34 | ALOX5 | 3164719, 3118366, 3006030
Glutathione Peroxidase | 5(S)-HPETE + 2 GSH → 5(S)-HETE + GSSG + H2O | cytosol | 1.11.1.9 | GPX7 or PRDX6 or GPX8 or GPX4 or GPX3 or GPX1 | -
HMR_0969 | 5(S)-HETE + H+ + NADPH + O2 → 20-hydroxy-5S-HETE + H2O + NADP+ | cytosol | 1.14.13.30 | CYP4F11 | 7929234, 1326548
HMR_0971 | 5(S)-HETE + 2 H+ + O2 → 5,15-DiHETE + H2O | cytosol | 1.13.11.34 | ALOX5 | 1326548, 7929234
HMR_0973 | 5(S)-HETE + NADP+ ⇌ 5-oxo-ETE + H+ + NADPH | cytosol | 1.1.1.184 | DHRS4 or CBR1 or CBR3 | 1326548, 7929234
Glutathione Peroxidase | 5(S)-HPETE + 2 GSH → 5(S)-HETE + GSSG + H2O | mitochondria | 1.11.1.9 | GPX7 or PRDX6 or GPX8 or GPX4 or GPX3 or GPX1 | -
Carbonyl Reductase (NADPH) | 5(S)-HETE + NADP+ ⇌ H+ + NADPH + 5-oxo-ETE | mitochondria | 1.1.1.184 | DHRS4 | 1326548, 7929234
Arachidonate 12-Lipoxygenase | O2 + 2 5-oxo-ETE → 2 5-oxo-12-HETE | mitochondria | 1.13.11.31 | - | 1326548, 7929234
Carbonyl Reductase (NADPH) | leukotriene B4 + NADP+ ⇌ H+ + NADPH + 5-oxo-12-HETE | mitochondria | 1.1.1.184 | DHRS4 | 1326548, 7929234
Carbonyl Reductase (NADPH) | 5,12-DiHETE + NADP+ ⇌ 5-oxo-12-HETE + H+ + NADPH | cytosol | 1.1.1.184 | DHRS4 or CBR1 or CBR3 | 7929234, 1326548
Carbonyl Reductase (NADPH) | leukotriene B4 + NADP+ ⇌ 5-oxo-12-HETE + H+ + NADPH | cytosol | 1.1.1.184 | CBR1 or CBR3 | 1326548, 7929234
Leukotriene-B4 20-Monooxygenase | 5,12-DiHETE + H+ + NADPH + O2 → 5,12,20-TriHETE + H2O + NADP+ | cytosol | 1.14.13.30 | CYP4F11 | 9837935, 2377602, 10224163
HMR_0992 | 11,12,15-THETA ⇌ 15H-11,12-EETA + H2O | cytosol | 1.14.14.1 | CYP2J2 or CYP2U1 or CYP2S1 or CYP4F11 | -
HMR_0991 | 15(S)-HPETE ⇌ 15H-11,12-EETA | cytosol | 1.14.14.1 | CYP2J2 or CYP2U1 or CYP2S1 or CYP4F11 | -
HMR_0994 | 11,14,15-THETA ⇌ 11h-14,15-EETA + H2O | cytosol | 1.14.14.1 | CYP2J2 or CYP2U1 or CYP2S1 or CYP4F11 | -
HMR_0993 | 11h-14,15-EETA ⇌ 15(S)-HPETE | cytosol | 1.14.14.1 | CYP2J2 or CYP2U1 or CYP2S1 or CYP4F11 | -
HMR_0995 | arachidonate + H+ + NADPH + O2 → 15(R)-HETE + H2O + NADP+ | cytosol | 1.14.99.1 | PTGS1 | -
HMR_0998 | 15(R)-HETE + O2 → (5S,6S)-epoxy-(15R)-hydroxy-ETE + H2O | cytosol | 1.13.11.34 | ALOX5 | 11323741, 9870464
HMR_1002 | (5S,6S)-epoxy-(15R)-hydroxy-ETE + H2O ⇌ 15-epi-lipoxin A4 | cytosol | 3.3.2.9, 3.3.2.10 | EPHX2 or EPHX1 | 11323741, 9870464
HMR_1006 | (5S,6S)-epoxy-(15R)-hydroxy-ETE + H2O ⇌ 15-epi-lipoxin B4 | cytosol | 3.3.2.9, 3.3.2.10 | EPHX2 or EPHX1 | 11323741, 9870464
HMR_0997 | arachidonate + H+ + NADPH + O2 → 15(R)-HETE + H2O + NADP+ | endoplasmic reticulum | 1.14.99.1 | PTGS1 | -
HMR_1000 | 15(R)-HETE + O2 → (5S,6S)-epoxy-(15R)-hydroxy-ETE + H2O | endoplasmic reticulum | 1.13.11.34 | ALOX5 | 11323741, 9870464
HMR_1004 | (5S,6S)-epoxy-(15R)-hydroxy-ETE + H2O ⇌ 15-epi-lipoxin A4 | endoplasmic reticulum | 3.3.2.9, 3.3.2.10 | EPHX2 or EPHX1 | 11323741, 9870464
HMR_1008 | (5S,6S)-epoxy-(15R)-hydroxy-ETE + H2O ⇌ 15-epi-lipoxin B4 | endoplasmic reticulum | 3.3.2.9, 3.3.2.10 | EPHX2 or EPHX1 | 11323741, 9870464
HMR_1020 | 5,6-epoxytetraene + H2O ⇌ lipoxin B4 | cytosol | 3.3.2.9, 3.3.2.10 | EPHX2 or EPHX1 | 11323741, 9870464
HMR_1021 | 5,6-epoxytetraene + H2O ⇌ lipoxin B4 | nucleus | 3.3.2.9, 3.3.2.10 | EPHX2 or EPHX1 | 11323741, 9870464
HMR_1022 | 5,6-epoxytetraene + H2O ⇌ lipoxin B4 | endoplasmic reticulum | 3.3.2.9, 3.3.2.10 | EPHX2 or EPHX1 | 11323741, 9870464
HMR_1023 | 5,6-epoxytetraene + H2O ⇌ lipoxin B4 | peroxisome | 3.3.2.9, 3.3.2.10 | EPHX2 or EPHX1 | 11323741, 9870464
HMR_1025 | 5,6-epoxytetraene + H2O ⇌ lipoxin A4 | cytosol | 3.3.2.9, 3.3.2.10 | EPHX2 or EPHX1 | 9870464, 11323741
HMR_1026 | 5,6-epoxytetraene + H2O ⇌ lipoxin A4 | nucleus | 3.3.2.9, 3.3.2.10 | EPHX2 or EPHX1 | 9870464, 11323741
HMR_1027 | 5,6-epoxytetraene + H2O ⇌ lipoxin A4 | endoplasmic reticulum | 3.3.2.9, 3.3.2.10 | EPHX2 or EPHX1 | 9870464, 11323741
HMR_1028 | 5,6-epoxytetraene + H2O ⇌ lipoxin A4 | peroxisome | 3.3.2.9, 3.3.2.10 | EPHX2 or EPHX1 | 9870464, 11323741
HMR_1043 | 12(S)-HPETE ⇌ hepoxilin A3 | cytosol | 1.11.1.9 | GPX7 or PRDX6 or GPX8 or GPX4 or GPX3 or GPX1 | 9837935, 3942774, 2377602, 10224163
HMR_1050 | GSH + hepoxilin A3 ⇌ hepoxilin A3-c | cytosol | 2.5.1.18 | MGST1 or GSTO2 or GSTP1 or MGST2 or GSTT2 or GSTZ1 or GSTT2B or GSTM3 or MGST3 or PTGES or GSTO1 or GSTM4 or GSTA4 or GSTK1 or GSTM2 | 9755286
HMR_1055 | H2O + hepoxilin A3 ⇌ trioxilin A3 | cytosol | 3.3.2.9, 3.3.2.10 | EPHX2 or EPHX1 | 3942774
HMR_1045 | 12(S)-HPETE ⇌ hepoxilin A3 | extracellular | 1.11.1.9 | GPX7 or PRDX6 or GPX8 or GPX4 or GPX3 or GPX1 | 9837935, 3942774, 2377602, 10224163
HMR_1048 | 12(S)-HPETE ⇌ hepoxilin A3 | peroxisome | 1.11.1.9 | GPX7 or PRDX6 or GPX8 or GPX4 or GPX3 or GPX1 | 9837935, 3942774, 2377602, 10224163
HMR_1054 | GSH + hepoxilin A3 ⇌ hepoxilin A3-c | peroxisome | 2.5.1.18 | MGST1 or GSTO2 or GSTP1 or MGST2 or GSTT2 or GSTZ1 or GSTT2B or GSTM3 or MGST3 or PTGES or GSTO1 or GSTM4 or GSTA4 or GSTK1 or GSTM2 | 9755286
HMR_1058 | H2O + hepoxilin A3 ⇌ trioxilin A3 | peroxisome | 3.3.2.9, 3.3.2.10 | EPHX2 or EPHX1 | 3942774
HMR_1049 | 12(S)-HPETE ⇌ hepoxilin A3 | endoplasmic reticulum | 1.11.1.9 | GPX7 or PRDX6 or GPX8 or GPX4 or GPX3 or GPX1 | 9837935, 3942774, 2377602, 10224163
HMR_1057 | H2O + hepoxilin A3 ⇌ trioxilin A3 | endoplasmic reticulum | 3.3.2.9, 3.3.2.10 | EPHX2 or EPHX1 | 3942774
HMR_1074 | 12(S)-HETE + H+ + NADH ⇌ 12-hetre + NAD+ | cytosol | 1.3.1.- | PTGR1 or HSD17B12 | -
HMR_3015 | arachidonyl-CoA + H2O → arachidonate + CoA + H+ | peroxisome | 3.1.2.2, 3.1.2.22 | ACOT7 or ACOT2 or PPT1 or ACOT1 or PPT2 or EGFL8 | 10092594, 6151837
HMR_0996 | arachidonate + H+ + NADPH + O2 → 15(R)-HETE + H2O + NADP+ | peroxisome | 1.14.99.1 | PTGS1 | -
HMR_0999 | 15(R)-HETE + O2 → (5S,6S)-epoxy-(15R)-hydroxy-ETE + H2O | peroxisome | 1.13.11.34 | ALOX5 | 11323741, 9870464
HMR_1003 | (5S,6S)-epoxy-(15R)-hydroxy-ETE + H2O ⇌ 15-epi-lipoxin A4 | peroxisome | 3.3.2.9, 3.3.2.10 | EPHX2 or EPHX1 | 11323741, 9870464
HMR_1007 | (5S,6S)-epoxy-(15R)-hydroxy-ETE + H2O ⇌ 15-epi-lipoxin B4 | peroxisome | 3.3.2.9, 3.3.2.10 | EPHX2 or EPHX1 | 11323741, 9870464

Genes: CYP2J2, CYP2U1, CYP2S1, CYP4F11, CYP3A7-CYP3A51P, EPHX2, EPHX1, ALOX5, GPX7, PRDX6, GPX8, GPX4, GPX3, GPX1, DHRS4, CBR1, CBR3, PTGS1, MGST1, GSTO2, GSTP1, MGST2, GSTT2, GSTZ1, GSTT2B, GSTM3, MGST3, PTGES, GSTO1, GSTM4, GSTA4, GSTK1, GSTM2, ACAA1, HSD17B10, HADHA, ACOX3, ACOT7, ACOT8, ACOT2, ECHS1, SLC27A1, HSD17B4, HADHB, HADH, SLC27A2, AASDH, ACOX1, ACSF2, SLC27A4, ACAA2, ACSF3, ACOT1, AMACR, PTGR1, HSD17B12, PPT1, PPT2, EGFL8